SRR22360833_bin.13 (ParkinsonLab/Chicken_microbiome): THRBIOSYN-GS
Organism: an organism or community that the file does not name
3 reactions and 2 genes.

1. O-phospho-L-homoserine phosphate-lyase (adding water;L-threonine-forming) (rxn01069_c0), EC 4.2.3.1
   H2O + O-Phospho-L-homoserine <=> Phosphate + L-Threonine  (cytosol)
   Genes: k141_189362_1993_569
   KEGG R01466; MetaNetX MNXR104846

2. L-Aspartate-4-semialdehyde:NADP+ oxidoreductase (phosphorylating) (rxn01643_c0), EC 1.2.1.11
   Phosphate + NADP + L-Aspartate4-semialdehyde <=> H+ + NADPH + 4-Phospho-L-aspartate  (cytosol)
   Genes: k141_6301_1675_659
   KEGG R02291; MetaNetX MNXR96039

3. O-Phospho-4-hydroxy-L-threonine phospho-lyase (adding water) (rxn03446_c0), EC 4.2.3.1
   H2O + 4-(Phosphonooxy)-threonine <=> Phosphate + 4-Hydroxy-L-threonine  (cytosol)
   Genes: k141_189362_1993_569
   KEGG R05086; MetaNetX MNXR95024

Genes: k141_189362_1993_569, k141_6301_1675_659